One subsystem of AGORA2 Escherichia coli BCE032 MS 12, a genome-scale metabolic model of Escherichia coli BCE032 MS 12, version 2.01: 23 reactions and 22 genes.

1. Carbamoyl-Phosphate Synthase (Glutamine-Hydrolysing), EC 6.3.5.5
   2 ATP + L-glutamine + H2O + Bicarbonate -> 2 ADP + Carbamoyl phosphate + L-glutamate + 2 H+ + phosphate  (cytosol)
   Genes: 1116117.3.40_4.peg or 1116117.3.41_1.peg

2. aspartate carbamoyltransferase, EC 2.1.3.2
   L-aspartate + Carbamoyl phosphate -> N-Carbamoyl-L-aspartate + H+ + phosphate  (cytosol)
   Genes: 1116117.3.4662_5.peg

3. Dihydroorotase, EC 3.5.2.3
   (S)-dihydroorotate + H2O <-> N-Carbamoyl-L-aspartate + H+  (cytosol)
   Genes: 1116117.3.1123_6.peg

4. CTP Synthase (Glutamine), EC 6.3.4.2
   ATP + L-glutamine + H2O + UTP -> ADP + CTP + L-glutamate + 2 H+ + phosphate  (cytosol)
   Genes: 1116117.3.3000_19.peg

5. dihydoorotic acid dehydrogenase (quinone8), EC 1.3.5.2
   (S)-dihydroorotate + Ubiquinone-8 -> Orotate + Ubiquinol-8  (cytosol)
   Genes: 1116117.3.988_12.peg

6. Orotidine-5-phosphate pyrophosphate phosphoribosyltransferase, EC 2.4.2.10
   Orotate + 5-Phospho-alpha-D-ribose 1-diphosphate -> Orotidine 5-phosphate + Diphosphate  (cytosol)
   Genes: 1116117.3.4009_13.peg

7. Orotidine-5-Phosphate Decarboxylase, EC 4.1.1.23
   H+ + Orotidine 5-phosphate -> CO2 + UMP  (cytosol)
   Genes: 1116117.3.1403_14.peg

8. dihydroorotic acid (menaquinone-8), EC 1.3.5.2
   (S)-dihydroorotate + Menaquinone 8 -> Menaquinol 8 + Orotate  (cytosol)
   Genes: 1116117.3.988_12.peg

9. Uridine Kinase (ATP:Uridine), EC 2.7.1.213, 2.7.1.48
   ATP + Uridine -> ADP + H+ + UMP  (cytosol)
   Genes: ECBCE032MS12_RS11290 or WP_001295424.1 or (ECBCE032MS12_RS15235 or WP_001394715.1)

10. cytidine kinase (dCTP:Cytidine), EC 2.7.1.48
   Cytidine + dCTP -> CMP + dCDP + H+  (cytosol)
   Genes: ECBCE032MS12_RS11290 or (ECBCE032MS12_RS15235 or WP_001394715.1)

11. cytidine kinase (dUTP:Cytidine), EC 2.7.1.48
   Cytidine + dUTP -> CMP + dUDP + H+  (cytosol)
   Genes: ECBCE032MS12_RS11290 or (WP_001394715.1 or ECBCE032MS12_RS15235)

12. cytidine kinase (dATP:Cytidine), EC 2.7.1.48
   Cytidine + dATP -> CMP + dADP + H+  (cytosol)
   Genes: ECBCE032MS12_RS11290 or (WP_001394715.1 or ECBCE032MS12_RS15235)

13. cytidine kinase (dGTP:Cytidine), EC 2.7.1.48
   Cytidine + dGTP -> CMP + dGDP + H+  (cytosol)
   Genes: ECBCE032MS12_RS11290 or (WP_001394715.1 or ECBCE032MS12_RS15235)

14. cytidine kinase (dTTP:Cytidine), EC 2.7.1.48
   Cytidine + dTTP -> CMP + dTDP + H+  (cytosol)
   Genes: ECBCE032MS12_RS11290 or (WP_001394715.1 or ECBCE032MS12_RS15235)

15. uridine kinase (GTP:Uridine), EC 2.7.1.48
   GTP + Uridine -> GDP + H+ + UMP  (cytosol)
   Genes: ECBCE032MS12_RS11290 or WP_001295424.1 or (ECBCE032MS12_RS15235 or WP_001394715.1)

16. uridine kinase (ITP:Uridine), EC 2.7.1.48
   ITP(3-) + Uridine -> H+ + IDP(3-) + UMP  (cytosol)
   Genes: ECBCE032MS12_RS11290 or WP_001295424.1 or (WP_001394715.1 or ECBCE032MS12_RS15235)

17. uridine kinase (UTP:Uridine), EC 2.7.1.48
   Uridine + UTP -> H+ + UDP + UMP  (cytosol)
   Genes: ECBCE032MS12_RS11290 or (WP_001394715.1 or ECBCE032MS12_RS15235)

18. uridine kinase (dCTP:Uridine), EC 2.7.1.48
   dCTP + Uridine -> dCDP + H+ + UMP  (cytosol)
   Genes: ECBCE032MS12_RS11290 or (WP_001394715.1 or ECBCE032MS12_RS15235)

19. uridine kinase (dUTP:Uridine), EC 2.7.1.48
   dUTP + Uridine -> dUDP + H+ + UMP  (cytosol)
   Genes: ECBCE032MS12_RS11290 or (ECBCE032MS12_RS15235 or WP_001394715.1)

20. uridine kinase (dATP:Uridine), EC 2.7.1.48
   dATP + Uridine -> dADP + H+ + UMP  (cytosol)
   Genes: ECBCE032MS12_RS11290 or (WP_001394715.1 or ECBCE032MS12_RS15235)

21. uridine kinase (dGTP:Uridine), EC 2.7.1.48
   dGTP + Uridine -> dGDP + H+ + UMP  (cytosol)
   Genes: ECBCE032MS12_RS11290 or (ECBCE032MS12_RS15235 or WP_001394715.1)

22. uridine kinase (dTTP:Uridine), EC 2.7.1.48
   dTTP + Uridine -> dTDP + H+ + UMP  (cytosol)
   Genes: ECBCE032MS12_RS11290 or (WP_001394715.1 or ECBCE032MS12_RS15235)

23. yUMP synthetase, EC 4.2.1.70
   alpha-D-Ribose 5-phosphate + uracil <-> H2O + Pseudouridine 5-phosphate  (cytosol)
   Genes: (ECBCE032MS12_RS17495 and ECBCE032MS12_RS12625) or (ECBCE032MS12_RS11900 and ECBCE032MS12_RS00365 and (WP_000846343.1 or ECBCE032MS12_RS05825) and (WP_000079100.1 or ECBCE032MS12_RS13965) and ECBCE032MS12_RS06270 and ECBCE032MS12_RS07070)

Subsystem: Pyrimidine synthesis